Lactobacillus crispatus strain UMNLC19 (Tjmoutinho/Lactobacillus): Valine, leucine and isoleucine degradation
Organism: Lactobacillus crispatus
3 reactions and 1 gene.
The model file names no subsystems; reactions are grouped by the subsystem or pathway that their identifiers have in BiGG, VMH, KEGG or MetaCyc, so a group may be only a fragment of its pathway.

reaction | equation | compartment | EC | gene rule | PMID
acetyl-CoA:propanoyl-CoA 2-C-acetyltransferase | Acetyl-CoA + Propionyl-CoA <-> CoA + 2-Methylacetoacetyl-CoA | cytosol | 2.3.1.16, 2.3.1.9 | 47770__SBML_DOTSSBML_DOT__peg_._807 | -
L-Leucine:2-oxoglutarate aminotransferase | 2-Oxoglutarate + L-Leucine -> L-Glutamate + 4MOP | cytosol | 2.6.1.42, 2.6.1.6, 2.6.1.67 | - | -
L-Isoleucine:2-oxoglutarate aminotransferase | 2-Oxoglutarate + L-Isoleucine -> L-Glutamate + 3MOP | cytosol | 2.6.1.42 | - | -